Membrane bioenergetics in an organism or community that the file does not name
Subsystem of SRR9220190.asm1 (Gibbons-Lab/2021_microbiome_course_data), a genome-scale metabolic model of an organism or community that the file does not name. It holds 4 reactions and 6 genes.
The model file names no subsystems; reactions are grouped by the subsystem or pathway that their identifiers have in BiGG, VMH, KEGG or MetaCyc, so a group may be only a fragment of its pathway.

1. FMN reductase  NADPH dependent
   FMN C17H19N4O9P + H+ + NADPH -> Flavin mononucleotide reduced C17H21N4O9P + NADP+  (cytosol)
   Genes: k141_729_59
   MetaNetX MNXR99608

2. Menaquinol oxidase  71 protons
   2 H+ [cytosol] + Menaquinol 7 [cytosol] + 0.5 O2 [cytosol] -> H2O [cytosol] + 2 H+ [extracellular space] + Menaquinone 7 [cytosol]
   Genes: k141_351_38 and k141_817_7
   MetaNetX MNXR97037

3. NADH dehydrogenase  Menaquinone 7  no proton
   H+ + Menaquinone 7 + NADH -> Menaquinol 7 + NAD+  (cytosol)
   Genes: k141_358_4
   Rhea 35559, 35560; MetaNetX MNXR101871

4. Nitrate reductase
   2 H+ [cytosol] + Menaquinol 7 [cytosol] + Nitrate [cytosol] -> H2O [cytosol] + 2 H+ [extracellular space] + Menaquinone 7 [cytosol] + Nitrite [cytosol]
   Genes: k141_182_25 or k141_733_2
   MetaNetX MNXR102059